One subsystem of AGORA2 Eggerthella sp YY7918, a genome-scale metabolic model of Eggerthella sp YY7918, version 2.01: 3 reactions and 7 genes.

1. Butyrate kinase, reversible, EC 2.7.2.7
   ATP + Butyrate ⇌ ADP + Butanoyl phosphate  (cytosol)
   Genes: 502558.6.peg.719

2. acyl-CoA dehydrogenase (butanoyl-CoA), EC 1.3.8.1
   crotonoyl-CoA(4-) + H+ + NADH ⇌ Butanoyl-CoA + NAD+  (cytosol)
   Genes: 502558.6.peg.1077 or 502558.6.peg.707 or 502558.6.peg.1388 or 502558.6.peg.1705 or 502558.6.peg.214

3. acyl-CoA dehydrogenase (butanoyl-CoA)
   Butanoyl-CoA + FAD → crotonoyl-CoA(4-) + FADH2  (cytosol)
   Genes: 502558.6.peg.628

Genes: 502558.6.peg.1077, 502558.6.peg.707, 502558.6.peg.1388, 502558.6.peg.1705, 502558.6.peg.214, 502558.6.peg.628, 502558.6.peg.719

Subsystem: Butanoate metabolism